Path2Models BMID000000140454: Thiamine metabolism
Organism: Bradyrhizobium japonicum (strain USDA 110)
12 reactions and 16 genes.
The model assigns no subsystems; reactions are grouped by the KEGG pathway of their KEGG reaction, so a group may be only a fragment of its pathway. Arrows are two-way because the pipeline did not curate directions.

1. Thiamin hydrolase (MNXR59331_i), EC 3.5.99.2
   H2O + Thiamine ⇌ H(+) + 4-amino-5-hydroxymethyl-2-methylpyrimidine + 5-(2-hydroxyethyl)-4-methylthiazole  (intracellular)
   Genes: bll7388

2. R03472 (MNXR15334_i)
   4-amino-5-hydroxymethyl-2-methylpyrimidine ⇌ 5-amino-1-(5-phosphonato-D-ribosyl)imidazol-3-ium  (intracellular)
   Genes: blr6659

3. ATP:4-amino-5-hydroxymethyl-2-methylpyrimidine 5-phosphotransferase (MNXR2985_i), EC 2.7.1.49
   H(+) + ADP + 4-amino-2-methyl-5-phosphonatomethylpyrimidine(2-) ⇌ ATP + 4-amino-5-hydroxymethyl-2-methylpyrimidine  (intracellular)
   Genes: bll5905 or MetaCyc_GJEJ_5952_MONOMER

4. ATP:4-methyl-5-(2-hydroxyethyl)-thiazole 2-phosphotransferase (MNXR2946_i), EC 2.7.1.50
   H(+) + ADP + 4-methyl-5-(2-phosphonatooxyethyl)thiazole(2-) ⇌ ATP + 5-(2-hydroxyethyl)-4-methylthiazole  (intracellular)
   Genes: MetaCyc_GJEJ_6709_MONOMER

5. glycine oxidase (MNXR17317_i), EC 1.4.3.19
   2-iminoacetate ⇌ glycine  (intracellular)
   Genes: blr6655

6. L-cysteine:[ThiI] sulfurtransferase (MNXR48815_i), EC 2.8.1.7
   L-cysteine zwitterion + [Enzyme]-cysteine ⇌ L-alanine zwitterion + [Enzyme]-S-sulfanylcysteine  (intracellular)
   Genes: blr1756 or blr4338 or blr4342

7. ATP:4-amino-2-methyl-5-phosphomethylpyrimidine phosphotransferase (MNXR55840_i), EC 2.7.4.7
   2-Methyl-4-amino-5-hydroxymethylpyrimidine diphosphate + ADP ⇌ ATP + 4-amino-2-methyl-5-phosphonatomethylpyrimidine(2-)  (intracellular)
   Genes: bll5905 or MetaCyc_GJEJ_5952_MONOMER

8. 2-methyl-4-amino-5-hydroxymethylpyrimidine-diphosphate:4-methyl-5-(2-phosphoethyl)-thiazole 2-methyl-4-aminopyridine-5-methenyltransferase (MNXR55960_i), EC 2.5.1.3
   H(+) + 2-Methyl-4-amino-5-hydroxymethylpyrimidine diphosphate + 4-methyl-5-(2-phosphonatooxyethyl)thiazole(2-) ⇌ diphosphate(3-) + thiamine(1+) monophosphate(2-)  (intracellular)
   Genes: bll1519 or blr6658 or MetaCyc_GJEJ_1537_MONOMER or MetaCyc_GJEJ_6709_MONOMER

9. ATP:thiamin-phosphate phosphotransferase (MNXR55959_i), EC 2.7.4.16
   ATP + thiamine(1+) monophosphate(2-) ⇌ ADP + Thiamine diphosphate  (intracellular)
   Genes: bll5027 or MetaCyc_GJEJ_5064_MONOMER

10. Thiamin diphosphate phosphohydrolase (MNXR55934_i), EC 3.6.1.15
   H2O + Thiamine diphosphate ⇌ H(+) + thiamine(1+) monophosphate(2-) + phosphate  (intracellular)
   Genes: bll5027

11. 1-Deoxy-D-xylulose-5-phosphate pyruvate-lyase (carboxylating) (MNXR1819_i), EC 2.2.1.7
   H(+) + pyruvate + D-glyceraldehyde 3-phosphate ⇌ CO(2) + 1-deoxy-D-xylulose 5-phosphate(2-)  (intracellular)
   Genes: bll2651 or MetaCyc_GJEJ_2674_MONOMER

12. 2-(2-carboxy-4-methylthiazol-5-yl)ethyl phosphate isomerase (MNXR19154_i), EC 5.3.99.10
   2-(2-carboxy-4-methylthiazol-5-yl)ethyl phosphate ⇌ (R,Z)- 2-(2-carboxy-4-methylthiazol-5(2H)-ylidene)ethyl phosphate  (intracellular)

Genes: bll5027, MetaCyc_GJEJ_5064_MONOMER, bll7388, blr6655, blr1756, blr4338, blr4342, blr6659, bll5905, MetaCyc_GJEJ_5952_MONOMER, bll1519, blr6658, MetaCyc_GJEJ_1537_MONOMER, MetaCyc_GJEJ_6709_MONOMER, bll2651, MetaCyc_GJEJ_2674_MONOMER